# Cardiolipin Biosynthesis CL(18:0/20:5(5Z,8Z,11Z,14Z,17Z)/18:1(9Z)/18:1(9Z)) (SMP0337350)

Organism: Mus musculus
Category: Metabolite Pathway / Metabolic

## Summary
Cardiolipin (CL) is an important component of the inner mitochondrial membrane where it constitutes about 20% of the total lipid composition. It is essential for the optimal function of numerous enzymes that are involved in mitochondrial energy metabolism (Wikipedia). Cardiolipin biosynthesis occurs mainly in the mitochondria, but there also exists an alternative synthesis route for CDP-diacylglycerol that takes place in the endoplasmic reticulum. This second route may supplement this pathway. All membrane-localized enzymes are coloured dark green in the image. First, dihydroxyacetone phosphate (or glycerone phosphate) from glycolysis is used by the cytosolic enzyme glycerol-3-phosphate dehydrogenase [NAD(+)] to synthesize sn-glycerol 3-phosphate. Second, the mitochondrial outer membrane enzyme glycerol-3-phosphate acyltransferase esterifies an acyl-group to the sn-1 position of sn-glycerol 3-phosphate to form 1-acyl-sn-glycerol 3-phosphate (lysophosphatidic acid or LPA). Third, the enzyme 1-acyl-sn-glycerol-3-phosphate acyltransferase converts LPA into phosphatidic acid (PA or 1,2-diacyl-sn-glycerol 3-phosphate) by esterifying an acyl-group to the sn-2 position of the glycerol backbone. PA is then transferred to the inner mitochondrial membrane to continue cardiolipin synthesis. Fourth, magnesium-dependent phosphatidate cytidylyltransferase catalyzes the conversion of PA into CDP-diacylglycerol. Fifth, CDP-diacylglycerol--glycerol-3-phosphate 3-phosphatidyltransferase synthesizes phosphatidylglycerophosphate (PGP). Sixth, phosphatidylglycerophosphatase and protein-tyrosine phosphatase dephosphorylates PGP to form phosphatidylglycerol (PG). Last, cardiolipin synthase catalyzes the synthesis of cardiolipin by transferring a phosphatidyl group from a second CDP-diacylglycerol to PG. It requires a divalent metal cation cofactor.

## Reactions among these elements
1. Dihydroxyacetone phosphate + NADH => Glycerol 3-phosphate + NAD; catalyst: Glycerol-3-phosphate dehydrogenase [NAD(+)], cytoplasmic (Gpd1)
2. CDP-DG(18:0/20:5(5Z,8Z,11Z,14Z,17Z)) + Glycerol 3-phosphate => PGP(18:0/20:5(5Z,8Z,11Z,14Z,17Z)) + Cytidine monophosphate; catalyst: CDP-diacylglycerol--glycerol-3-phosphate 3-phosphatidyltransferase, mitochondrial
3. LysoPA(18:0/0:0) + Eicosapentaenoyl-CoA => Coenzyme A + PA(18:0/20:5(5Z,8Z,11Z,14Z,17Z)); catalyst: 1-Acyl-sn-glycerol-3-phosphate acyltransferase epsilon

## Proteins
Glycerol-3-phosphate dehydrogenase [NAD(+)], cytoplasmic (Gpd1, P13707); Glycerol-3-phosphate dehydrogenase [NAD(+)], cytoplasmic (Gpd1, Q5DTS5); 1-Acyl-sn-glycerol-3-phosphate acyltransferase epsilon (Agpat5, Q9D1E8); 1-acyl-sn-glycerol-3-phosphate acyltransferase epsilon (Agpat5, Q8CGN6); Phosphatidate cytidylyltransferase 2 (Cds2, Q99L43); Phosphatidate cytidylyltransferase 2 (Cds2, Q6NSU1); CDP-diacylglycerol--glycerol-3-phosphate 3-phosphatidyltransferase, mitochondrial (Pgs1, Q8BHF7); CDP-diacylglycerol--glycerol-3-phosphate 3-phosphatidyltransferase, mitochondrial (Pgs1, Q8R4R7); Phosphatidylglycerophosphatase and protein-tyrosine phosphatase 1 (Ptpmt1, Q66GT5); Phosphatidylglycerophosphatase and protein-tyrosine phosphatase 1 (Ptpmt1, Q9D622); Glycerol-3-phosphate acyltransferase; Cardiolipin synthase

## Genes in the diagram
Gpam, Crls1

## Metabolites
CDP-DG(18:0/20:5(5Z,8Z,11Z,14Z,17Z)); CDP-DG(18:1(9Z)/18:1(9Z)); Coenzyme A; Cytidine monophosphate; Cytidine triphosphate; Dihydroxyacetone phosphate; Eicosapentaenoyl-CoA; Glycerol 3-phosphate; Heptadecanoyl-CoA; Hydrogen Ion; LysoPA(18:0/0:0); NAD; NADH; PA(18:0/20:5(5Z,8Z,11Z,14Z,17Z)); PG(16:0/16:0); PGP(18:0/20:5(5Z,8Z,11Z,14Z,17Z)); Phosphate; Pyrophosphate; Water

## References
PMID 3027100, PMID 3755721, PMID 3015943, PMID 1721057, PMID 16682971, PMID 16141072